One subsystem of Phenylobacterium-zucineum (paromita98/RECONSTRUCTION-OF-GENOME-SCALE-METABOLIC-MODEL), a genome-scale metabolic model of Phenylobacterium zucineum: 4 reactions.

1. ATP:4-amino-5-hydroxymethyl-2-methylpyrimidine 5-phosphotransferase, EC 2.7.1.49
   ATP + Toxopyrimidine → H+ + ADP + 4-Amino-5-phosphomethyl-2-methylpyrimidine  (cytosol)

2. ATP:4-amino-2-methyl-5-phosphomethylpyrimidine phosphotransferase, EC 2.7.4.7
   H+ + ATP + 4-Amino-5-phosphomethyl-2-methylpyrimidine ⇌ ADP + 4-Amino-2-methyl-5-diphosphomethylpyrimidine  (cytosol)

3. 2-methyl-4-amino-5-hydroxymethylpyrimidine-diphosphate:4-methyl-5-(2-phosphoethyl)-thiazole 2-methyl-4-aminopyridine-5-methenyltransferase, EC 2.5.1.3
   4-Methyl-5--2-phosphoethyl-thiazole + 4-Amino-2-methyl-5-diphosphomethylpyrimidine → PPi + Thiamine phosphate  (cytosol)

4. thiamine-phosphate diphosphorylase, EC 2.5.1.3
   H+ + 4-Amino-2-methyl-5-diphosphomethylpyrimidine + 2-(2-Carboxy-4-methylthiazol-5-yl)ethyl phosphate → CO2 + PPi + Thiamine phosphate  (cytosol)

Subsystem: thiamine salvage IV (yeast)